Inorganic Ion Transport and Metabolism in Escherichia coli str. K-12 substr. MG1655
Subsystem of Orth2011_E.coli_MetabolicNetwork (findCP/findCPcli), a genome-scale metabolic model of Escherichia coli str. K-12 substr. MG1655. It holds 112 reactions and 19 genes.

1. silver transport out via proton antiport (AGt3)
   H+ [extracellular] -> H+ [cytoplasm] + silver [extracellular]

2. aerobactin reductase (ARBTNR1)
   2 Aerobactin + FADH2 -> 2 aerobactin minus Fe3 + FAD + 2 Fe2+ + 2 H+  (cytoplasm)

3. aerobactin secretion (to periplasm) (ARBTNtpp)
   aerobactin minus Fe3 [cytoplasm] + H+ [periplasm] -> H+ [cytoplasm] + aerobactin minus Fe3 [periplasm]

4. iron (Fe+2) transport out via proton antiport (periplasm) (FE2t3pp)
   Fe2+ [cytoplasm] + H+ [periplasm] -> H+ [cytoplasm] + Fe2+ [periplasm]
   Genes: fieF

5. iron (II) transport via ABC system (periplasm) (FE2abcpp)
   ATP [cytoplasm] + H2O [cytoplasm] + Fe2+ [periplasm] -> ADP [cytoplasm] + Fe2+ [cytoplasm] + H+ [cytoplasm] + Phosphate [cytoplasm]
   Genes: feoB

6. iron (II) transport in via proton symport (periplasm) (FE2t2pp)
   Fe2+ [periplasm] + H+ [periplasm] -> Fe2+ [cytoplasm] + H+ [cytoplasm]
   Genes: mntH

7. iron (+2) transport in via permease (no H+) (FE2tpp)
   Fe2+ [periplasm] -> Fe2+ [cytoplasm]
   Genes: zupT

8. ferroxidase (FEROpp), EC 1.16.3.1
   4 Fe2+ + 4 H+ + O2 -> 4 Fe3+ + 2 H2O  (periplasm)
   Genes: cueO

9. iron (III) transport via ABC system (periplasm to cytoplasm) (FE3abcpp), EC 3.6.3.30
   ATP [cytoplasm] + H2O [cytoplasm] + Fe3+ [periplasm] -> ADP [cytoplasm] + Fe3+ [cytoplasm] + H+ [cytoplasm] + Phosphate [cytoplasm]

10. aerobactin reductase (ARBTNR2)
   2 Aerobactin + Reduced FMN -> 2 aerobactin minus Fe3 + 2 Fe2+ + FMN + 2 H+  (cytoplasm)

11. aerobactin reductase (ARBTNR3)
   2 Aerobactin + Reduced riboflavin -> 2 aerobactin minus Fe3 + 2 Fe2+ + 2 H+ + Riboflavin  (cytoplasm)

12. aerobactin Fe-loading reaction (spontaneous) (ARBTNexs)
   aerobactin minus Fe3 + Fe3+ -> Aerobactin  (extracellular)
   Genes: none (spontaneous)

13. calcium (Ca+2) transport out via proton antiport (periplasm) (CA2t3pp)
   Calcium [cytoplasm] + H+ [periplasm] -> H+ [cytoplasm] + Calcium [periplasm]
   Genes: chaA

14. calcium / sodium antiporter (1:1) (CAt6pp)
   Calcium [cytoplasm] + Sodium [periplasm] <-> Sodium [cytoplasm] + Calcium [periplasm]
   Genes: yrbG

15. chloride transport out via proton antiport (2:1) (periplasm) (CLt3_2pp)
   H+ [cytoplasm] + 2 Chloride [periplasm] -> 2 Chloride [cytoplasm] + H+ [periplasm]

16. coprogen(Fe(III)) reductase (CPGNR1)
   2 coprogen + FADH2 -> 2 coprogen unloaded (no Fe(III)) + FAD + 2 Fe2+ + 2 H+  (cytoplasm)

17. coprogen unloaded secretion (CPGNUtpp)
   coprogen unloaded (no Fe(III)) [cytoplasm] + H+ [periplasm] -> H+ [cytoplasm] + coprogen unloaded (no Fe(III)) [periplasm]

18. coprogen unloaded secretion (extracellular) (CPGNUtex)
   coprogen unloaded (no Fe(III)) [periplasm] + H+ [periplasm] -> H+ [cytoplasm] + coprogen unloaded (no Fe(III)) [extracellular]

19. coprogen Fe-loading reaction (spontaneaous) (CPGNexs)
   coprogen unloaded (no Fe(III)) + Fe3+ -> coprogen  (extracellular)
   Genes: none (spontaneous)

20. coprogen(Fe(III)) reductase (CPGNR2)
   2 coprogen + Reduced FMN -> 2 coprogen unloaded (no Fe(III)) + 2 Fe2+ + FMN + 2 H+  (cytoplasm)

21. coprogen(Fe(III)) reductase (CPGNR3)
   2 coprogen + Reduced riboflavin -> 2 coprogen unloaded (no Fe(III)) + 2 Fe2+ + 2 H+ + Riboflavin  (cytoplasm)

22. Copper (Cu +1) ABC transporter (periplasm) (CU1abcpp), EC 3.6.3.54
   ATP [cytoplasm] + H2O [cytoplasm] -> ADP [cytoplasm] + H+ [cytoplasm] + Phosphate [cytoplasm] + Cu+ [periplasm]
   Genes: copA

23. Cuprous Oxidase (Cu+1) (CU1Opp), EC 1.16.3
   4 Cu+ + 4 H+ + O2 -> 4 Cu2+ + 2 H2O  (periplasm)
   Genes: cueO

24. copper transport in via permease (no H+) (CU2tpp)
   Cu2+ [periplasm] -> Cu2+ [cytoplasm]
   Genes: zupT

25. Copper (Cu+2) ABC transporter (periplasm) (CU2abcpp), EC 3.6.3, 3.6.3.4
   ATP [cytoplasm] + Cu2+ [cytoplasm] + H2O [cytoplasm] -> ADP [cytoplasm] + H+ [cytoplasm] + Phosphate [cytoplasm] + Cu2+ [periplasm]
   Genes: zntA

26. Cyanide sulfurtransferase (periplasmic) (CYANSTpp), EC 2.8.1.1
   Hydrogen cyanide + Thiosulfate -> H+ + Sulfite + Thiocyanate  (periplasm)
   Genes: pspE

27. FMNH2-dependent monooxygenase (FDMO), EC 1.14.14.5
   Reduced FMN + Isethionic acid + O2 -> FMN + Glycolaldehyde + H+ + H2O + Sulfite  (cytoplasm)
   Genes: ssuD

28. FMNH2-dependent monooxygenase (methanesulfonate) (FDMO2), EC 1.14.14.34, 1.14.14.5, 1.14.14.
   Reduced FMN + methanesulfonate + O2 -> Formaldehyde + FMN + H+ + H2O + Sulfite  (cytoplasm)
   Genes: ssuD

29. FMNH2-dependent monooxygenase (ethanesulfonate) (FDMO3)
   ethanesulfonate + Reduced FMN + O2 -> Acetaldehyde + FMN + H+ + H2O + Sulfite  (cytoplasm)
   Genes: ssuD

30. FMNH2-dependent monooxygenase (butanesulfonate) (FDMO4), EC 1.14.14.5
   butanesulfonate + Reduced FMN + O2 -> Butanal + FMN + H+ + H2O + Sulfite  (cytoplasm)
   Genes: ssuD

31. FMNH2-dependent monooxygenase (sulfoacetate) (FDMO6)
   Reduced FMN + O2 + sulfoacetate -> FMN + Glyoxylate + H+ + H2O + Sulfite  (cytoplasm)
   Genes: ssuD

32. iron transport from ferric-dicitrate via ABC system (periplasm) (FE3DCITabcpp)
   ATP [cytoplasm] + H2O [cytoplasm] + Fe(III)dicitrate [periplasm] -> ADP [cytoplasm] + 2 Citrate [cytoplasm] + Fe3+ [cytoplasm] + H+ [cytoplasm] + Phosphate [cytoplasm]

33. ferric 2,3-dihydroxybenzoylserine transport via ABC system (periplasm) (FE3DHBZSabcpp)
   ATP [cytoplasm] + H2O [cytoplasm] + ferric 2,3-dihydroxybenzoylserine [periplasm] -> ADP [cytoplasm] + ferric 2,3-dihydroxybenzoylserine [cytoplasm] + H+ [cytoplasm] + Phosphate [cytoplasm]

34. release of Fe(III) from ferric 2,3-dihydroxybenzoylserine (FE3DHBZR)
   ferric 2,3-dihydroxybenzoylserine -> 2,3-dihydroxybenzoylserine + Fe3+  (cytoplasm)

35. ferric-dicitrate transport via ABC system (periplasm) (FE3HOXabcpp)
   ATP [cytoplasm] + H2O [cytoplasm] + Fe(III)hydroxamate [periplasm] -> ADP [cytoplasm] + Fe(III)hydroxamate [cytoplasm] + H+ [cytoplasm] + Phosphate [cytoplasm]

36. Fe(III)hydroxamate reductase (FE3HOXR1)
   FADH2 + 2 Fe(III)hydroxamate -> FAD + 2 Fe2+ + 2 Fe(III)hydoxamate, unloaded + 2 H+  (cytoplasm)

37. Fe(III)hydroxamate unloaded secretion (FE3HOXUtex)
   Fe(III)hydoxamate, unloaded [cytoplasm] + H+ [periplasm] -> H+ [cytoplasm] + Fe(III)hydoxamate, unloaded [periplasm]

38. Fe(III)hydroxamate unloaded secretion (extracellular) (FE3HOXUtpp)
   Fe(III)hydoxamate, unloaded [periplasm] + H+ [periplasm] -> H+ [cytoplasm] + Fe(III)hydoxamate, unloaded [extracellular]

39. Fe(III) hydroxamate Fe-loading reaction (spontaneaous) (FE3HOXexs)
   Fe3+ + Fe(III)hydoxamate, unloaded -> Fe(III)hydroxamate  (extracellular)
   Genes: none (spontaneous)

40. Fe(III)hydroxamate reductase (FE3HOXR2)
   2 Fe(III)hydroxamate + Reduced FMN -> 2 Fe2+ + 2 Fe(III)hydoxamate, unloaded + FMN + 2 H+  (cytoplasm)

41. Fe(III)hydroxamate reductase (FE3HOXR3)
   2 Fe(III)hydroxamate + Reduced riboflavin -> 2 Fe2+ + 2 Fe(III)hydoxamate, unloaded + 2 H+ + Riboflavin  (cytoplasm)

42. ferrichrome transport via ABC system (periplasm) (FECRMabcpp), EC 3.6.3.34
   ATP [cytoplasm] + H2O [cytoplasm] + Ferrichrome [periplasm] -> ADP [cytoplasm] + Ferrichrome [cytoplasm] + H+ [cytoplasm] + Phosphate [cytoplasm]

43. Ferrichrome reductase (FECRMR1)
   FADH2 + 2 Ferrichrome -> FAD + 2 Fe2+ + 2 Ferrichrome minus Fe(III) + 2 H+  (cytoplasm)

44. ferrichrome (minus Fe) secretion (to periplasm) (FECRMUtpp)
   Ferrichrome minus Fe(III) [cytoplasm] + H+ [periplasm] -> H+ [cytoplasm] + Ferrichrome minus Fe(III) [periplasm]

45. ferrichrome (minus Fe) secretion (to extracellular) (FECRMUtex)
   Ferrichrome minus Fe(III) [periplasm] + H+ [periplasm] -> H+ [cytoplasm] + Ferrichrome minus Fe(III) [extracellular]

46. ferrichrome Fe(III)-loading reaction (spontaneous) (FECRMexs)
   Fe3+ + Ferrichrome minus Fe(III) -> Ferrichrome  (extracellular)
   Genes: none (spontaneous)

47. Ferrichrome reductase (FECRMR2)
   2 Ferrichrome + Reduced FMN -> 2 Fe2+ + 2 Ferrichrome minus Fe(III) + FMN + 2 H+  (cytoplasm)

48. Ferrichrome reductase (FECRMR3)
   2 Ferrichrome + Reduced riboflavin -> 2 Fe2+ + 2 Ferrichrome minus Fe(III) + 2 H+ + Riboflavin  (cytoplasm)

49. Fe-enterobactin transport via ABC system (periplasm) (FEENTERabcpp), EC 3.6.3.34
   ATP [cytoplasm] + H2O [cytoplasm] + Fe-enterobactin [periplasm] -> ADP [cytoplasm] + Fe-enterobactin [cytoplasm] + H+ [cytoplasm] + Phosphate [cytoplasm]

50. Enterochelin Esterase (Fe containing) (ENTERES2)
   Fe-enterobactin + 3 H2O -> 3 2,3-dihydroxybenzoylserine + Fe3+ + 3 H+  (cytoplasm)
   Genes: fes

51. Fe-enterobactin reduction (Fe(III)-unloading) (FEENTERR1)
   FADH2 + 2 Fe-enterobactin -> 2 Enterochelin + FAD + 2 Fe2+ + 2 H+  (cytoplasm)

52. Enterochelin Esterase (ENTERES), EC 3.1.1
   Enterochelin + 3 H2O -> 3 2,3-dihydroxybenzoylserine + 3 H+  (cytoplasm)
   Genes: fes

53. Fe-enterobactin reduction (Fe(III)-unloading) (FEENTERR2)
   2 Fe-enterobactin + Reduced FMN -> 2 Enterochelin + 2 Fe2+ + FMN + 2 H+  (cytoplasm)

54. Fe-enterobactin reduction (Fe(III)-unloading) (FEENTERR3)
   2 Fe-enterobactin + Reduced riboflavin -> 2 Enterochelin + 2 Fe2+ + 2 H+ + Riboflavin  (cytoplasm)

55. enterochelin transport (secretion periplasm) (FEENTERtex)
   Enterochelin [periplasm] + H+ [periplasm] -> H+ [cytoplasm] + Enterochelin [extracellular]
   Genes: tolC

56. enterobactin Fe(III) binding (spontaneous) (FEENTERexs)
   Enterochelin + Fe3+ -> Fe-enterobactin  (extracellular)
   Genes: none (spontaneous)

57. ferroxamine transport via ABC system (periplasm) (FEOXAMabcpp)
   ATP [cytoplasm] + H2O [cytoplasm] + ferroxamine [periplasm] -> ADP [cytoplasm] + ferroxamine [cytoplasm] + H+ [cytoplasm] + Phosphate [cytoplasm]

58. ferroxamine reductase (FEOXAMR1)
   FADH2 + 2 ferroxamine -> FAD + 2 Fe2+ + 2 ferroxamine minus Fe(3) + 2 H+  (cytoplasm)
   Genes: fhuF

59. ferroxamine (minus Fe3) secretion (to periplasm) (FEOXAMUtpp)
   ferroxamine minus Fe(3) [cytoplasm] + H+ [periplasm] -> H+ [cytoplasm] + ferroxamine minus Fe(3) [periplasm]

60. ferroxamine (minus Fe3) secretion (to extracellular) (FEOXAMUtex)
   ferroxamine minus Fe(3) [periplasm] + H+ [periplasm] -> H+ [cytoplasm] + ferroxamine minus Fe(3) [extracellular]

61. ferroxamine Fe3-loading reaction (spontaneous) (FEOXAMexs)
   Fe3+ + ferroxamine minus Fe(3) -> ferroxamine  (extracellular)
   Genes: none (spontaneous)

62. ferroxamine reductase (FEOXAMR2)
   2 ferroxamine + Reduced FMN -> 2 Fe2+ + 2 ferroxamine minus Fe(3) + FMN + 2 H+  (cytoplasm)
   Genes: fhuF

63. ferroxamine reductase (FEOXAMR3)
   2 ferroxamine + Reduced riboflavin -> 2 Fe2+ + 2 ferroxamine minus Fe(3) + 2 H+ + Riboflavin  (cytoplasm)
   Genes: fhuF

64. Hydrogen sulfide oxidation (H2SO)
   Hydrogen sulfide + 2 O2 -> 2 H+ + Sulfate  (cytoplasm)

65. Mercury (Hg+2) ABC transporter (periplasm) (HG2abcpp)
   ATP [cytoplasm] + H2O [cytoplasm] -> ADP [cytoplasm] + H+ [cytoplasm] + Phosphate [cytoplasm] + Hg2+ [periplasm]
   Genes: zntA

66. mercury (Hg+2) transport out via proton antiport (periplasm) (HG2t3pp)
   H+ [periplasm] -> H+ [cytoplasm] + Hg2+ [periplasm]
   Genes: fieF

67. magnesium (Mg+2) transport in/out via proton antiport (periplasm) (MG2t3_2pp)
   2 H+ [cytoplasm] + magnesium [periplasm] <-> magnesium [cytoplasm] + 2 H+ [periplasm]

68. magnesium (+2) transport in via diffusion (MG2tpp)
   magnesium [periplasm] -> magnesium [cytoplasm]
   Genes: corA

69. Magnesium (Mg+2) ABC transporter (ubtake, periplasm) (MG2uabcpp), EC 3.6.3.2
   ATP [cytoplasm] + H2O [cytoplasm] + magnesium [periplasm] -> ADP [cytoplasm] + H+ [cytoplasm] + magnesium [cytoplasm] + Phosphate [cytoplasm]
   Genes: mgtA

70. molybdate transport via ABC system (periplasm) (MOBDabcpp), EC 3.6.3.29
   ATP [cytoplasm] + H2O [cytoplasm] + Molybdate [periplasm] -> ADP [cytoplasm] + H+ [cytoplasm] + Molybdate [cytoplasm] + Phosphate [cytoplasm]

71. nitrious oxide transport (diffusion) (N2Otpp)
   Nitrous oxide [periplasm] <-> Nitrous oxide [cytoplasm]
   Genes: none (spontaneous)

72. sodium proton antiporter (H:NA is 1.5) (periplasm) (NAt3_1p5pp)
   2 Sodium [cytoplasm] + 3 H+ [periplasm] -> 3 H+ [cytoplasm] + 2 Sodium [periplasm]
   Genes: nhaB

73. sodium proton antiporter (H:NA is 2) (periplasm) (NAt3_2pp)
   Sodium [cytoplasm] + 2 H+ [periplasm] -> 2 H+ [cytoplasm] + Sodium [periplasm]
   Genes: nhaA

74. sodium transport out via proton antiport (cytoplasm to periplasm) (NAt3pp)
   Sodium [cytoplasm] + H+ [periplasm] -> H+ [cytoplasm] + Sodium [periplasm]

75. ammonia reversible transport (periplasm) (NH4tpp)
   Ammonium [periplasm] <-> Ammonium [cytoplasm]

76. NO transport (diffusion) (NOtpp)
   Nitric oxide [periplasm] <-> Nitric oxide [cytoplasm]
   Genes: none (spontaneous)

77. o2 transport via diffusion (periplasm) (O2tpp)
   O2 [periplasm] <-> O2 [cytoplasm]
   Genes: none (spontaneous)

78. phosphate reversible transport via symport (periplasm) (PIt2rpp)
   H+ [periplasm] + Phosphate [periplasm] <-> H+ [cytoplasm] + Phosphate [cytoplasm]

79. phosphate transport via ABC system (uptake, periplasm) (PIuabcpp), EC 3.6.3.27
   ATP [cytoplasm] + H2O [cytoplasm] + Phosphate [periplasm] -> ADP [cytoplasm] + H+ [cytoplasm] + 2 Phosphate [cytoplasm]

80. selenate transport via proton symport (periplasm) (SELtpp)
   2 H+ [periplasm] + Selenate [periplasm] -> 2 H+ [cytoplasm] + Selenate [cytoplasm]

81. selenate reductase (SELR)
   Menaquinol 8 + Selenate -> H2O + Menaquinone 8 + selenite  (cytoplasm)

82. selenate glutathione reductase (SELGTHR)
   4 Reduced glutathione + 2 H+ + selenite -> Selenodiglutathione + Oxidized glutathione + 3 H2O  (cytoplasm)

83. selenate glutathione reductase II (SELGTHR2)
   Selenodiglutathione + H+ + NADPH -> Glutathiolselenolate + Reduced glutathione + NADP+  (cytoplasm)

84. selenate glutathione reductase III (SELGTHR3)
   Glutathiolselenolate + NADPH -> Reduced glutathione + NADP+ + Selenide  (cytoplasm)

85. arsenate reductase (ASR), EC 1.20.4.1
   2 Reduced glutathione -> arsenite + Oxidized glutathione + H2O  (cytoplasm)

86. selenite transport via proton symport (periplasm) (SLNTtpp)
   H+ [periplasm] + selenite [periplasm] -> H+ [cytoplasm] + selenite [cytoplasm]

87. SO2 transport via diffusion (periplasm) (SO2tpp)
   sulfur dioxide [periplasm] <-> sulfur dioxide [cytoplasm]
   Genes: none (spontaneous)

88. sulfate transport in via proton symport (periplasm to cytoplasm) (SO4t2pp)
   H+ [periplasm] + Sulfate [periplasm] -> H+ [cytoplasm] + Sulfate [cytoplasm]
   Genes: dauA

89. sulfate transport via ABC system (periplasm) (SULabcpp), EC 3.6.3.25
   ATP [cytoplasm] + H2O [cytoplasm] + Sulfate [periplasm] -> ADP [cytoplasm] + H+ [cytoplasm] + Phosphate [cytoplasm] + Sulfate [cytoplasm]

90. thiosulfate transport via ABC system (periplasm) (TSULabcpp), EC 3.6.3.25
   ATP [cytoplasm] + H2O [cytoplasm] + Thiosulfate [periplasm] -> ADP [cytoplasm] + H+ [cytoplasm] + Phosphate [cytoplasm] + Thiosulfate [cytoplasm]

91. tungstate transport via ABC system (periplasm) (TUNGSabcpp), EC 3.6.3.55
   ATP [cytoplasm] + H2O [cytoplasm] + tungstate [periplasm] -> ADP [cytoplasm] + H+ [cytoplasm] + Phosphate [cytoplasm] + tungstate [cytoplasm]

92. Cadmium (Cd+2) ABC transporter (periplasm) (CD2abcpp), EC 3.6.3.3, 3.6.3.46
   ATP [cytoplasm] + Cadmium [cytoplasm] + H2O [cytoplasm] -> ADP [cytoplasm] + H+ [cytoplasm] + Phosphate [cytoplasm] + Cadmium [periplasm]
   Genes: zntA

93. cadmium (+2) transport in via permease (no H+) (CD2tpp)
   Cadmium [periplasm] -> Cadmium [cytoplasm]
   Genes: zupT

94. cadmium (Cd+2) transport out via proton antiport (periplasm) (CD2t3pp)
   Cadmium [cytoplasm] + H+ [periplasm] -> H+ [cytoplasm] + Cadmium [periplasm]

95. Cobalt (Co+2) ABC transporter (periplasm) (COBALT2abcpp)
   ATP [cytoplasm] + Co2+ [cytoplasm] + H2O [cytoplasm] -> ADP [cytoplasm] + H+ [cytoplasm] + Phosphate [cytoplasm] + Co2+ [periplasm]
   Genes: zntA

96. cobalt transport in via permease (no H+) (COBALT2tpp)
   Co2+ [periplasm] -> Co2+ [cytoplasm]

97. cobalt (Co+2) transport out via proton antiport (periplasm) (COBALT2t3pp)
   Co2+ [cytoplasm] + H+ [periplasm] -> H+ [cytoplasm] + Co2+ [periplasm]

98. Potassium ABC transporter (periplasm) (Kabcpp), EC 3.6.3.10, 3.6.3.12
   ATP [cytoplasm] + H2O [cytoplasm] + potassium [periplasm] -> ADP [cytoplasm] + H+ [cytoplasm] + potassium [cytoplasm] + Phosphate [cytoplasm]

99. potassium transport out via proton antiport (periplasm) (Kt3pp)
   potassium [cytoplasm] + H+ [periplasm] -> H+ [cytoplasm] + potassium [periplasm]

100. potassium transport in via proton symport (periplasm) (Kt2pp)
   H+ [periplasm] + potassium [periplasm] -> H+ [cytoplasm] + potassium [cytoplasm]

101. manganese (Mn+2) transport out via proton antiport (periplasm) (MN2t3pp)
   Mn2+ [cytoplasm] + H+ [periplasm] -> H+ [cytoplasm] + Mn2+ [periplasm]

102. manganese transport in via permease (no H+) (MN2tpp)
   Mn2+ [periplasm] -> Mn2+ [cytoplasm]
   Genes: zupT

103. Nickle (Ni+2) ABC transporter (periplasm) (NI2abcpp), EC 3.6.3.24
   ATP [cytoplasm] + H2O [cytoplasm] + nickel [cytoplasm] -> ADP [cytoplasm] + H+ [cytoplasm] + Phosphate [cytoplasm] + nickel [periplasm]
   Genes: zntA

104. nickel (+2) transport in via permease (no H+) (NI2tpp)
   nickel [periplasm] -> nickel [cytoplasm]
   Genes: corA

105. nickle (Ni+2) transport out via proton antiport (periplasm) (NI2t3pp)
   nickel [cytoplasm] + H+ [periplasm] -> H+ [cytoplasm] + nickel [periplasm]

106. nickel transport via ABC system (uptake, periplasm) (NI2uabcpp), EC 3.6.3.24
   ATP [cytoplasm] + H2O [cytoplasm] + nickel [periplasm] -> ADP [cytoplasm] + H+ [cytoplasm] + nickel [cytoplasm] + Phosphate [cytoplasm]

107. nitrite transport in via proton symport, reversible (periplasm) (NO2t2rpp)
   H+ [periplasm] + Nitrite [periplasm] <-> H+ [cytoplasm] + Nitrite [cytoplasm]

108. nitrate transport in via nitrite antiport (periplasm) (NO3t7pp)
   Nitrite [cytoplasm] + Nitrate [periplasm] -> Nitrate [cytoplasm] + Nitrite [periplasm]

109. Zinc (Zn+2) ABC transporter, efflux (periplasm) (ZN2abcpp), EC 3.6.3.5
   ATP [cytoplasm] + H2O [cytoplasm] + Zinc [cytoplasm] -> ADP [cytoplasm] + H+ [cytoplasm] + Phosphate [cytoplasm] + Zinc [periplasm]
   Genes: zntA

110. zinc transport in via permease (no H+) (ZN2tpp)
   Zinc [periplasm] -> Zinc [cytoplasm]
   Genes: zupT

111. zinc (Zn+2) transport out via proton antiport (periplasm) (ZN2t3pp)
   Zinc [cytoplasm] + H+ [periplasm] -> H+ [cytoplasm] + Zinc [periplasm]

112. zinc (Zn+2) transport via ABC system (periplasm) (ZNabcpp), EC 3.6.3.5
   ATP [cytoplasm] + H2O [cytoplasm] + Zinc [periplasm] -> ADP [cytoplasm] + H+ [cytoplasm] + Phosphate [cytoplasm] + Zinc [cytoplasm]